Starch and sucrose metabolism in Acetohalobium arabaticum (strain ATCC 49924 / DSM 5501 / Z-7288)
Subsystem of Path2Models BMID000000140418, a genome-scale metabolic model of Acetohalobium arabaticum (strain ATCC 49924 / DSM 5501 / Z-7288). It holds 13 reactions and 21 genes.
The model assigns no subsystems; reactions are grouped by the KEGG pathway of their KEGG reaction, so a group may be only a fragment of its pathway. Arrows are two-way because the pipeline did not curate directions.

reaction | equation | compartment | EC | gene rule | PMID
MNXR35757_i: alpha-D-Glucose 6-phosphate ketol-isomerase | beta-D-fructofuranose 6-phosphate(2-) <-> alpha-D-glucose 6-phosphate(2-) | intracellular | 5.3.1.9 | Acear_1816 or MetaCyc_GHPK_1898_MONOMER | -
MNXR34277_i: alpha-D-Glucose 1-phosphate 1,6-phosphomutase | alpha-D-glucose 6-phosphate(2-) <-> alpha-D-glucose 1-phosphate(2-) | intracellular | 5.4.2.10, 5.4.2.2, 5.4.2.5, 5.4.2.6, 5.4.2.8 | Acear_2143 or MetaCyc_GHPK_330_MONOMER or MetaCyc_GHPK_2227_MONOMER | -
MNXR37123_i: UTP:alpha-D-glucose-1-phosphate uridylyltransferase | H(+) + diphosphate(3-) + UDP-D-glucose(2-) <-> H(+) + UTP (3-) + alpha-D-glucose 1-phosphate(2-) | intracellular | 2.7.7.9 | Acear_2108 or MetaCyc_GHPK_2192_MONOMER | -
MNXR33815_i: ATP:alpha-D-glucose-1-phosphate adenylyltransferase | H(+) + ATP + alpha-D-glucose 1-phosphate(2-) <-> diphosphate(3-) + ADP-D-glucose | intracellular | 2.7.7.27 | Acear_1087 or MetaCyc_GHPK_1154_MONOMER | -
MNXR59368_i: ADP-glucose:1,4-alpha-D-glucan 4-alpha-D-glucosyltransferase | linear maltodextrin + ADP <-> ADP-D-glucose + linear maltodextrin | intracellular | 2.4.1.21 | Acear_1088 | -
MNXR59323_i: 1,4-alpha-D-Glucan:orthophosphate alpha-D-glucosyltransferase | linear maltodextrin + alpha-D-glucose 1-phosphate(2-) <-> starch + phosphate | intracellular | 2.4.1.1 | Acear_1084 or Acear_1105 | -
MNXR59801_i: 1,4-alpha-D-Glucan:1,4-alpha-D-glucan 4-alpha-D-glycosyltransferase | maltose <-> D-glucopyranose + linear maltodextrin | intracellular | 2.4.1.25 | Acear_0829 | -
MNXR14890_i: ATP:alpha-D-glucose 6-phosphotransferase | H(+) + alpha-D-glucose 6-phosphate(2-) + ADP <-> ATP + alpha-D-glucose | intracellular | 2.7.1.1, 2.7.1.2 | Acear_0306 | -
MNXR14508_i: maltose glucohydrolase | maltose + H2O <-> 2 alpha-D-glucose | intracellular | 3.2.1.20 | Acear_0829 | -
MNXR14892_i: alpha-D-Glucose 6-phosphate phosphohydrolase | H2O + alpha-D-glucose 6-phosphate(2-) <-> phosphate + alpha-D-glucose | intracellular | 3.1.3.9 | Acear_0306 | -
MNXR24865_i: UDP-glucose:NAD+ 6-oxidoreductase | H2O + UDP-D-glucose(2-) + 2 NAD(+) <-> 3 H(+) + 2 NADH(2-) + UDP-alpha-D-glucuronate(3-) | intracellular | 1.1.1.22 | Acear_2158 or MetaCyc_GHPK_2214_MONOMER or MetaCyc_GHPK_2241_MONOMER | -
MNXR35952_i: ATP:D-fructose 6-phosphotransferase | H(+) + ADP + beta-D-fructofuranose 6-phosphate(2-) <-> beta-D-fructofuranose + ATP | intracellular | 2.7.1.1, 2.7.1.4 | MetaCyc_GHPK_333_MONOMER | -
MNXR35779_i: 1,4-(1,3;1,4)-beta-D-Glucan 4-glucanohydrolase | H2O + Cellulose <-> cellobiose + Cellulose | intracellular | 3.2.1.4, 3.2.1.91 | Acear_1293 or Acear_1294 or Acear_1295 | -

Genes: Acear_1816, MetaCyc_GHPK_1898_MONOMER, Acear_2143, MetaCyc_GHPK_330_MONOMER, MetaCyc_GHPK_2227_MONOMER, Acear_0306, Acear_2108, MetaCyc_GHPK_2192_MONOMER, Acear_2158, MetaCyc_GHPK_2214_MONOMER, MetaCyc_GHPK_2241_MONOMER, Acear_1293, Acear_1294, Acear_1295, Acear_1087, MetaCyc_GHPK_1154_MONOMER, Acear_1084, Acear_1105, Acear_0829, Acear_1088, MetaCyc_GHPK_333_MONOMER